bin37.mdl (vicru93/Community-scale-metabolic-modelling-in-AD): methyl-coenzyme M oxidation to CO2
Organism: an organism or community that the file does not name
3 reactions and 8 genes.
The model file names no subsystems; reactions are grouped by the subsystem or pathway that their identifiers have in BiGG, VMH, KEGG or MetaCyc, so a group may be only a fragment of its pathway.

reaction | equation | compartment | EC | gene rule | PMID
FTRMBARK-RXN | 5-formyl-H4SPT + Methanofurans => H+ + tetrahydrosarcinapterin + Formyl-methanofurans | cytosol | 2.3.1.- | bin37.fa_assembly.RAST.CDS.793_mRNA and bin37.fa_assembly.RAST.CDS.1670_mRNA and bin37.fa_assembly.RAST.CDS.793 and bin37.fa_assembly.RAST.CDS.1670 | -
MERMBARK-RXN | H+ + 1-[4-({(1R)-1-[(6S,7S)-2-amino-5,7-dimethyl-4-oxo-3,4,5,6,7,8-hexahydropteridin-6-yl]ethyl}amino)phenyl]-5-O-[5-O-({[(2S)-4-carboxylato-1-{[(1S)-1,3-dicarboxylatopropyl]amino}-1-oxobutan-2-yl]oxy}phosphinato)-alpha-DD-ribofuranosyl]-1-deoxy-D-ribitol + Oxidized-Factor-F420 <=> 5,10-Methylene-H4SPT + Reduced-Factor-F420 | cytosol | 1.5.98.-, 1.5.99.- | bin37.fa_assembly.RAST.CDS.1600 and bin37.fa_assembly.RAST.CDS.1600_mRNA | -
MTDMBARK-RXN | 2 H+ + 5,10-Methylene-H4SPT + Oxidized-Factor-F420 <=> methenyl-tetrahydrosarcinapterin + Reduced-Factor-F420 | cytosol | 1.5.99.- | bin37.fa_assembly.RAST.CDS.1598 and bin37.fa_assembly.RAST.CDS.1598_mRNA | -